Tyrosine metabolism in Homo sapiens
Subsystem of model_modified (SysBioChalmers/EnzymeConstrained_humanModels), a genome-scale metabolic model of Homo sapiens. It holds 82 reactions and 63 genes.

- H+ + phenylalanine → CO2 + phenethylamine in the cytosol. HMR_4681 (EC 4.1.1.28), encoded by DDC.
- H2O + O2 + phenethylamine → H+ + H2O2 + NH3 + phenylacetaldehyde in the cytosol. HMR_4682 (EC 1.4.3.4, 1.4.3.21), encoded by AOC1 or MAOB or AOC3 or AOC2 or MAOA.
- H2O + NAD+ + phenylacetaldehyde → 2 H+ + NADH + phenylacetate in the cytosol. HMR_4683 (EC 1.2.1.5, 1.2.1.39), encoded by ALDH3B1 or ALDH3A1 or ALDH3B2 or ALDH1A3. PMID 15230339.
- 2 H+ + NADPH + phenylacetate ⇌ H2O + NADP+ + phenylacetaldehyde in the cytosol. HMR_4686 (EC 1.2.1.5), encoded by ALDH3B1 or ALDH3A1 or ALDH3B2 or ALDH1A3. PMID 17379813, 18621017.
- H+ + NADPH + O2 + phenethylamine → H2O + NADP+ + tyramine in the cytosol. Formation of Tyraminium, no gene assigned. PMID 23683503.
- PAPS + tyramine → PAP + tyramine-O-sulfate in the cytosol. HMR_8535 (EC 2.8.2.1), encoded by SULT1A1 or SULT1A2 or SULT1A4 or SULT1A3.
- H+ + NADPH + O2 + tyramine → dopamine + H2O + NADP+ in the cytosol. Formation of Dopamine, no gene assigned. PMID 23683503.
- dopamine + PAPS → dopamine-3-O-sulfate + PAP in the cytosol. HMR_7689 (EC 2.8.2.1), encoded by SULT1A1 or SULT1A2 or SULT1A4 or SULT1A3.
- dopamine + PAPS → H+ + PAP + Dopamine 4-O-Sulphate in the cytosol. Dopamine 4-O-Sulfotransferase (EC 2.8.2.1), encoded by SULT1A1 or SULT1A3. PMID 23683503.
- dopamine + UDP-glucuronate → H+ + UDP + Dopamine-4-O-Glucuronide in the cytosol. Dopamine 4-O-Glucuronidation (EC 2.4.1.17), encoded by (CHPF and CHSY1) or CSGALNACT1 or CSGALNACT2 or CHSY3. PMID 19116261.
- dopamine + UDP-glucuronate → H+ + UDP + Dopamine-3-O-Glucuronide in the cytosol. Dopamine 3-O-Glucuronidation (EC 2.4.1.17), encoded by (CHPF and CHSY1) or CSGALNACT1 or CSGALNACT2 or CHSY3. PMID 23683503.
- 2 dopamine + O2 → 2 dopamine-O-quinone + 2 H2O in the cytosol. Tyrosinase: Dopamine Oxidation (EC 1.14.18.1), encoded by TYR. PMID 10563835.
- dopamine-O-quinone + H2O2 → H2O + 6-Hydroxydopamine-Quinone in the cytosol. Dopamine-O-Quinone Oxidase, no gene assigned. PMID 10563835.
- dopamine-O-quinone → H+ + leukoaminochrome in the cytosol. Dopamine O-Quinone Cyclization, no gene assigned. PMID 24548101. Closed in the default model.
- leukoaminochrome + O2 → H2O2 + 2,3-Dihydro-1H-Indole-5,6-Dione in the cytosol. Leukoaminochrome Autoxidation, no gene assigned. PMID 22966478.
- H+ + NADPH + 2,3-Dihydro-1H-Indole-5,6-Dione → leukoaminochrome + NADP+ in the cytosol. Dt-Diaphorase: NADP Quinone Oxireductase, encoded by NQO1. PMID 22966478.
- H+ + NADH + 2,3-Dihydro-1H-Indole-5,6-Dione → leukoaminochrome + NAD+ in the cytosol. Dt-Diaphorase: NAD Quinone Oxireductase, encoded by NQO1. PMID 22966478.
- 2,3-Dihydro-1H-Indole-5,6-Dione ⇌ dopaminochrome in the cytosol. 2, 3-Dihydro-1H-Indole-5, 6-Dione Tautomerization, no gene assigned.
- 2 dopaminochrome + O2 → 2 H2O + 2 Indole-5,6-Quinone in the cytosol. Tyrosinase: 5, 6-Dihydroxyindole Oxygen Oxidoreductase (EC 1.14.18.1), encoded by TYR. PMID 24548101.
- GSH + 2,3-Dihydro-1H-Indole-5,6-Dione ⇌ 4-S-Glutathionyl-5,6-Dihydroxyindoline in the cytosol. 2, 3-Dihydro-1H-Indole-5, 6-Dione Glutathione Conjugation (EC 2.5.1.18), encoded by GSTM2. PMID 24548101.
- cysteine + dopamine-O-quinone → 5-S-Cysteinyldopamine in the cytosol. Dopamine-O-Quinone Cysteine Addition, no gene assigned. PMID 9952424.
- homogentisate + NADPH + O2 → CO2 + gentisate aldehyde + H+ + H2O + NADP+ in the cytosol. HMR 4702 (EC 4.1.1.-), no gene assigned.
- gentisate aldehyde + H2O + NAD+ → 2,5-dihydroxybenzoate + 2 H+ + NADH in the cytosol. HMR_4703 (EC 1.2.1.29), encoded by AOX1. PMID 11569919, 16143537.
- gentisate aldehyde + H2O + O2 → 2,5-dihydroxybenzoate + H+ + H2O2 in the cytosol. HMR_4704 (EC 1.2.3.1), encoded by AOX1. PMID 11569919, 16143537.
- H+ + NADPH + O2 → H2O2 + NADP+ in the cytosol. HMR_7701 (EC 1.11.1.-, 1.6.3.1), encoded by DUOX1 or DUOX2.
- noradrenaline + PAPS → norepinephrine sulfate + PAP in the cytosol. HMR_8094, encoded by SULT1A3.
- H2O + methylamine + O2 → formaldehyde + H+ + H2O2 + NH3 in the cytosol. HMR_8529 (EC 1.4.3.6, 1.4.3.21, 1.4.3.22), encoded by AOC1 or AOC3 or AOC2.
- formaldehyde + GSH ⇌ hydroxymethylglutathione in the cytosol. HMR_3935 (EC 4.4.1.22), encoded by HMGCL.
- formaldehyde + GSH + NAD+ ⇌ formylglutathione + H+ + NADH in the cytosol. HMR_8530 (EC 1.1.1.1), encoded by ADHFE1 or ADH6 or ADH1A or ADH7 or ADH1B or ADH5 or ADH4 or ADH1C.
- PAPS + triiodothyronine → 3,5,3-triiodothyronine-4-sulfate + PAP in the cytosol. HMR_8534 (EC 2.8.2.1), encoded by SULT1A1 or SULT1A2 or SULT1A4 or SULT1A3.
- O2 + tetrahydrobiopterin + tyrosine → 4alpha-hydroxytetrahydrobiopterin + L-dopa in the cytosol. HMR_8537 (EC 1.14.16.2), encoded by TH.
- 2 L-dopa + O2 → 2 H2O + 2 L-dopaquinone in the cytosol. HMR_8542 (EC 1.14.18.1), encoded by TYR.
- O2 + 2 tyrosine → 2 L-dopa in the cytosol. HMR_8541 (EC 1.14.18.1), encoded by TYR.
- 2 4-coumarate + O2 → 2 caffeate in the cytosol. HMR_8630 (EC 1.14.18.1), encoded by TYR.
- H2O + methylamine + O2 → formaldehyde + H2O2 + NH4+ in the cytosol. Methylamine Oxidase (EC 1.4.3.6), encoded by AOC1 or AOC3 or AOC2. PMID 11136547, 14715500, 9131641.
- 5,6-dihydroxyindole-2-carboxylate → Melanin in the cytosol. Tyrosinase, encoded by TYRP1. PMID 9434945.
- H2O + 3,3-diiodo-L-thyronine-4-O-sulfate ⇌ H+ + sulfate + 3,3-diiodo-L-thyronine in the Golgi apparatus. Steryl-Sulfatase (EC 3.1.6.2), encoded by STS. PMID 11861502, 2765556, 3988241, 7263841, 8767510.
- H2O + 3,5-diiodo-L-thyronine-4-O-sulfate ⇌ H+ + sulfate + 3,5-diiodo-L-thyronine in the Golgi apparatus. Steryl-Sulfatase (EC 3.1.6.2), encoded by STS. PMID 11861502, 2765556, 3988241, 7263841, 8767510.
- H2O + 3-monoiodo-L-thyronine-4-O-sulfate ⇌ H+ + sulfate + 3-monoiodo-L-thyronine in the Golgi apparatus. Steryl-Sulfatase (EC 3.1.6.2), encoded by STS. PMID 11861502, 2765556, 3988241, 7263841, 8767510.
- H2O + 3,3-diiodo-L-thyronine-4-O-sulfate ⇌ 3,3-diiodo-L-thyronine + H+ + sulfate in the endoplasmic reticulum. Steryl-Sulfatase (EC 3.1.6.2), encoded by STS. PMID 11861502, 2765556, 3988241, 7263841, 8767510.
- H2O + 3,5-diiodo-L-thyronine-4-O-sulfate ⇌ 3,5-diiodo-L-thyronine + H+ + sulfate in the endoplasmic reticulum. Steryl-Sulfatase (EC 3.1.6.2), encoded by STS. PMID 11861502, 2765556, 3988241, 7263841, 8767510.
- H2O + 3-monoiodo-L-thyronine-4-O-sulfate ⇌ 3-monoiodo-L-thyronine + H+ + sulfate in the endoplasmic reticulum. Steryl-Sulfatase (EC 3.1.6.2), encoded by STS. PMID 11861502, 2765556, 3988241, 7263841, 8767510.
- UDP-glucuronate + 3,5,3,5-Tetraiodothyroacetate → H+ + UDP + 3,5,3,5-Tetraiodothyroacetate-Beta-D-Glucuronoside in the cytosol. Glucuronosyltransferase (EC 2.4.1.17), encoded by UGT1A1. PMID 3090812, 7364927, 8070342, 9633995.
- UDP-glucuronate + 3,5,3,5-Tetraiodothyroacetate → H+ + UDP + 3,5,3,5-Tetraiodothyroacetate-Beta-D-Glucuronoside in the endoplasmic reticulum. Glucuronosyltransferase (EC 2.4.1.17), encoded by UGT2B10 or UGT2B28 or UGT2B4 or UGT1A6 or UGT2B7 or UGT2B15 or UGT2B17 or UGT2B11 or UGT1A5 or UGT1A9 or UGT1A1 or UGT1A10 or UGT1A3 or UGT1A7 or UGT1A4 or ENSG00000275190 or ENSG00000277132. PMID 3090812, 7364927, 8070342, 9633995.
- UDP-glucuronate + 3,3,5-Triiodothyroacetate → H+ + UDP + 3,3,5-Triiodothyroacetate-Beta-D-Glucuronoside in the cytosol. Glucuronosyltransferase (EC 2.4.1.17), encoded by UGT1A1. PMID 2229315, 8070342, 9633995.
- UDP-glucuronate + 3,3,5-Triiodothyroacetate → H+ + UDP + 3,3,5-Triiodothyroacetate-Beta-D-Glucuronoside in the endoplasmic reticulum. Glucuronosyltransferase (EC 2.4.1.17), encoded by UGT2B10 or UGT2B28 or UGT2B4 or UGT1A6 or UGT2B7 or UGT2B15 or UGT2B17 or UGT2B11 or UGT1A5 or UGT1A9 or UGT1A1 or UGT1A10 or UGT1A3 or UGT1A7 or UGT1A4 or ENSG00000275190 or ENSG00000277132. PMID 2229315, 8070342, 9633995.
- UDP-glucuronate + 3,5,3-Triiodothyroacetate → H+ + UDP + 3,5,3-Triiodothyroacetate-Beta-D-Glucuronoside in the cytosol. Glucuronosyltransferase (EC 2.4.1.17), encoded by UGT1A1. PMID 2229315, 8070342, 9633995.
- UDP-glucuronate + 3,5,3-Triiodothyroacetate → H+ + UDP + 3,5,3-Triiodothyroacetate-Beta-D-Glucuronoside in the endoplasmic reticulum. Glucuronosyltransferase (EC 2.4.1.17), encoded by UGT2B10 or UGT2B28 or UGT2B4 or UGT1A6 or UGT2B7 or UGT2B15 or UGT2B17 or UGT2B11 or UGT1A5 or UGT1A9 or UGT1A1 or UGT1A10 or UGT1A3 or UGT1A7 or UGT1A4 or ENSG00000275190 or ENSG00000277132. PMID 2229315, 8070342, 9633995.
- UDP-glucuronate + 3,5-Diiodothyroacetate → H+ + UDP + 3,5-Diiodothyroacetate-Beta-D-Glucuronoside in the cytosol. Glucuronosyltransferase (EC 2.4.1.17), encoded by UGT1A1. PMID 2627761, 7410532, 8070342, 9633995.
- UDP-glucuronate + 3,5-Diiodothyroacetate → H+ + UDP + 3,5-Diiodothyroacetate-Beta-D-Glucuronoside in the endoplasmic reticulum. Glucuronosyltransferase (EC 2.4.1.17), encoded by UGT2B10 or UGT2B28 or UGT2B4 or UGT1A6 or UGT2B7 or UGT2B15 or UGT2B17 or UGT2B11 or UGT1A5 or UGT1A9 or UGT1A1 or UGT1A10 or UGT1A3 or UGT1A7 or UGT1A4 or ENSG00000275190 or ENSG00000277132. PMID 2627761, 7410532, 8070342, 9633995.
- GSH + L-dopaquinone ⇌ 5-S-glutathionyl-L-dopa in the peroxisome. Glutathione Transferase (EC 2.5.1.18), encoded by GSTK1. PMID 10903891.
- GSH + adrenochrome ⇌ 5-S-glutathionyl-adrenochrome hydroquinone in the peroxisome. Glutathione Transferase (EC 2.5.1.18), encoded by GSTK1. PMID 9038184, 9164836.
- GSH + noradrenochrome ⇌ 5-S-glutathionyl-noradrenochrome hydroquinone in the peroxisome. Glutathione Transferase (EC 2.5.1.18), encoded by GSTK1. PMID 9038184, 9164836.
- GSH + L-dopachrome ⇌ 5-S-glutathionyl-dopachrome hydroquinone in the peroxisome. Glutathione Transferase (EC 2.5.1.18), encoded by GSTK1. PMID 10903891.
- GSH + dopaminochrome ⇌ 5-S-glutathionyl-aminochrome reduced in the peroxisome. Glutathione Transferase (EC 2.5.1.18), encoded by GSTK1. PMID 10783391, 12042665, 12618591, 12720545, 14742434, 1885604, 2034681, 2345169, 7587384, 7789971, 8276420, 8307579, 8473333, 8617495, 8703034, 9278457, 9396740, 9417084, 9480897, 9503014.
- H2O2 + dopamine ⇌ 2 H2O + dopamine-O-quinone in the lysosome. Peroxidase (EC 1.11.1.7), encoded by MPO or PRDX6. PMID 9164836.
- H2O2 + dopamine ⇌ 2 H2O + dopamine-O-quinone in the peroxisome. Peroxidase (EC 1.11.1.7), no gene assigned. PMID 9164836.
- GSH + dopamine-O-quinone ⇌ 5-S-glutathionyl-dopamine in the peroxisome. Glutathione Transferase (EC 2.5.1.18), encoded by GSTK1. PMID 10903891, 9164836.
- O2 + hordenine → H2O + N,N-dimethyldopaminequinone in the Golgi apparatus. Tyrosinase (EC 1.14.18.1), encoded by TYR. PMID 10620346.
- O2 + hordenine → H2O + N,N-dimethyldopaminequinone in the lysosome. Tyrosinase (EC 1.14.18.1), encoded by TYR. PMID 10620346.
- noradrenaline → 5 H+ + noradrenochrome in the endoplasmic reticulum. Methionine Synthase (EC 2.1.1.13), no gene assigned.
- acetyl-CoA + tyrosine → CoA + H+ + N-Acetyl-Tyrosine in the mitochondria. Acetylation of Tyrosine (EC 2.3.1.1), no gene assigned. PMID 7705801, 2507878, 11005799.
- fumarylacetoacetate + H+ + NADH → NAD+ + Succinyl-Acetoacetate in the cytosol. Alternative Route for Formation of Succinylacetone, from Fumarylacetoacetate, no gene assigned. PMID 270706, 8790725, 12052898, 16448836, 7246125, 8776026.
- H+ + Succinyl-Acetoacetate → CO2 + Succinylacetone in the cytosol. Alternative Route for Formation of Succinylacetone, from Succinyl-Acetoacetate, no gene assigned. PMID 270706, 8790725, 12052898, 16448836, 7246125, 8776026.
- 4-maleylacetoacetate + H+ + NADH → NAD+ + Succinyl-Acetoacetate in the cytosol. Alternative Route for Formation of Succinylacetone, from Maleylacetoacetate, no gene assigned. PMID 270706, 8790725, 12052898, 16448836, 7246125, 8776026.
- 3-O-methyldopa + AKG ⇌ glutamate + Vanilpyruvic Acid in the cytosol. Formation of Vanilpyruvic Acid from Vanilalanine (EC 2.6.1.2), encoded by GPT2 or GPT.
- H+ + NADH + Vanilpyruvic Acid ⇌ NAD+ + Vanil-Lactate in the cytosol. Formation of Vanil-Lactate, no gene assigned.
- acetyl-CoA + 3-O-methyldopa → CoA + H+ + N-Acetylvanilalanine in the mitochondria. Acetylation of 3-Methoxy-Tyrosine, no gene assigned.
- 3,4-dihydroxyphenylacetaldehyde + H+ + NADPH → NADP+ + 3,4-Dihydroxyphenylethanol in the cytosol. 3, 4-Dihydroxyphenylethanol:NADP+ Reductase (EC 1.1.1.2), encoded by AKR1A1. PMID 10797558.
- H2O + 5-S-glutathionyl-L-dopa ⇌ glutamate + 5-S-Cysteinylglycine Dopa in the extracellular. Gamma-Glutamyltransferase (EC 2.3.2.2), encoded by GGT5. PMID 9195564.
- H2O + 5-S-Cysteinylglycine Dopa → glycine + 5-S-cysteinyldopa in the extracellular. Cysteinylglycine Dipeptidase, no gene assigned. PMID 9195564.
- H2O + NAD+ + phenylacetaldehyde → 2 H+ + NADH + phenylacetate in the mitochondria. HMR_4685 (EC 1.2.1.5, 1.2.1.39), encoded by ALDH3B1 or ALDH3A1 or ALDH3B2 or ALDH1A3. PMID 15230339.
- 2 H+ + NADPH + phenylacetate ⇌ H2O + NADP+ + phenylacetaldehyde in the mitochondria. HMR_4687 (EC 1.2.1.5), encoded by ALDH3B1 or ALDH3A1 or ALDH3B2 or ALDH1A3. PMID 17379813, 18621017.
- 2 H+ + H2O2 + 2 iodide → 2 H2O + iodine in the cytosol. HMR_6988 (EC 1.11.1.8), encoded by TPO or ENSG00000277603.
- 3-iodo-L-tyrosine + iodine → 3,5-diiodo-L-tyrosine + H+ + iodide in the cytosol. HMR_8543 (EC 1.11.1.8), encoded by TPO or ENSG00000277603.
- iodine + tyrosine → 3-iodo-L-tyrosine + H+ + iodide in the cytosol. HMR_8544 (EC 1.11.1.8), encoded by TPO or ENSG00000277603.
- 2 2-carboxy-2,3-dihydro-5,6-dihydroxyindole + O2 → 2 H2O + 2 L-dopachrome in the cytosol. HMR_8533 (EC 1.14.18.1), encoded by TYR.
- H+ + L-dopachrome → CO2 + 5,6-dihydroxyindole in the cytosol. HMR_9733, no gene assigned.
- O2 + 2 5,6-dihydroxyindole → 2 H2O + 2 indole-5,6-quinone in the cytosol. HMR_9734 (EC 1.14.18.1), encoded by TYR.
- 5,6-dihydroxyindole-2-carboxylate + O2 + indole-5,6-quinone → H2O + eumelanin in the cytosol. HMR_8540, no gene assigned.
- H+ + L-dopachrome + NADH ⇌ 2-carboxy-2,3-dihydro-5,6-dihydroxyindole + NAD+ in the cytosol. RE3198, no gene assigned. PMID 11744399.
- H+ + L-dopachrome → CO2 + dopaminochrome in the cytosol. L-Dopachrome Decarboxylation, no gene assigned. PMID 23683503.